iVnat (biosustain/iVnat): Toluene degradation
Organism: an organism or community that the file does not name
6 reactions and 7 genes.
The model file names no subsystems; reactions are grouped by the subsystem or pathway that their identifiers have in BiGG, VMH, KEGG or MetaCyc, so a group may be only a fragment of its pathway.

1. 4-Hydroxybenzaldehyde:NADP+ oxidoreductase (rxn00958_c0), EC 1.2.1.7
   H2O + p_Hydroxybenzaldehyde + NADP ⇌ 4_Hydroxybenzoate + 2 H plus + NADPH  (cytosol_0)
   Genes: PN96_RS00915_CDS_1

2. benzaldehyde:NADP+ oxidoreductase (rxn01033_c0), EC 1.2.1.7
   H2O + Benzaldehyde + NADP ⇌ 2 H plus + Benzoate + NADPH  (cytosol_0)
   Genes: PN96_RS00915_CDS_1

3. 3-hydroxybenzaldehyde:NADP+ oxidoreductase (rxn07481_c0), EC 1.2.1.7
   3_Hydroxybenzaldehyde + H2O + NADP ⇌ 2 H plus + NADPH + 3_Hydroxybenzoate  (cytosol_0)
   Genes: PN96_RS00915_CDS_1

4. 4-Methylcatechol:oxygen 1,2-oxidoreductase(decyclizing) (rxn03611_c0), EC 1.13.11.1
   O2 + 4_Methylcatechol ⇌ 2 H plus + 3 Methyl cis cis muconate  (cytosol_0)
   Genes: PN96_RS18595 or PN96_RS18595_CDS_1

5. (3S)-3-Hydroxyacyl-CoA:NAD+ oxidoreductase (rxn03860_c0), EC 1.1.1.35
   NAD + Hydroxymethylphenylsuccinyl_CoA ⇌ NADH + H plus + Benzoylsuccinyl_CoA  (cytosol_0)
   Genes: PN96_RS18945_CDS_1 or PN96_RS13415 or PN96_RS02850

6. 4-Carboxymethyl-4-methylbut-2-en-1,4-olide methylmutase (rxn03109_c0), EC 5.4.99.14
   4_Methylmuconolactone ⇌ 3_Methylmuconolactone  (cytosol_0)
   Genes: PN96_RS13755_CDS_1